Cardiolipin Biosynthesis CL(a-13:0/17:0/i-18:0/22:0) (SMP0664869)

Organism: Rattus norvegicus
Category: Metabolite Pathway / Metabolic
Propagated by homology from SMP0224358

Summary:
Cardiolipin (CL) is an important component of the inner mitochondrial membrane where it constitutes about 20% of the total lipid composition. It is essential for the optimal function of numerous enzymes that are involved in mitochondrial energy metabolism (Wikipedia). Cardiolipin biosynthesis occurs mainly in the mitochondria, but there also exists an alternative synthesis route for CDP-diacylglycerol that takes place in the endoplasmic reticulum. This second route may supplement this pathway. All membrane-localized enzymes are coloured dark green in the image. First, dihydroxyacetone phosphate (or glycerone phosphate) from glycolysis is used by the cytosolic enzyme glycerol-3-phosphate dehydrogenase [NAD(+)] to synthesize sn-glycerol 3-phosphate. Second, the mitochondrial outer membrane enzyme glycerol-3-phosphate acyltransferase esterifies an acyl-group to the sn-1 position of sn-glycerol 3-phosphate to form 1-acyl-sn-glycerol 3-phosphate (lysophosphatidic acid or LPA). Third, the enzyme 1-acyl-sn-glycerol-3-phosphate acyltransferase converts LPA into phosphatidic acid (PA or 1,2-diacyl-sn-glycerol 3-phosphate) by esterifying an acyl-group to the sn-2 position of the glycerol backbone. PA is then transferred to the inner mitochondrial membrane to continue cardiolipin synthesis. Fourth, magnesium-dependent phosphatidate cytidylyltransferase catalyzes the conversion of PA into CDP-diacylglycerol. Fifth, CDP-diacylglycerol--glycerol-3-phosphate 3-phosphatidyltransferase synthesizes phosphatidylglycerophosphate (PGP). Sixth, phosphatidylglycerophosphatase and protein-tyrosine phosphatase dephosphorylates PGP to form phosphatidylglycerol (PG). Last, cardiolipin synthase catalyzes the synthesis of cardiolipin by transferring a phosphatidyl group from a second CDP-diacylglycerol to PG. It requires a divalent metal cation cofactor.

References:
PMID 15057822, PMID 22673903, PMID 15489334, PMID 15632090